Pathway: Penicillin and cephalosporin biosynthesis - Alteromonas sp. Mac1
KEGG pathway ale00311
Organism: Alteromonas sp. Mac1 (Prokaryotes > Bacteria > other Gammaproteobacteria > Alteromonas)
Genes are placed on KEGG's reference pathway by orthology. The organism may not use every step.
Class: Metabolism > Biosynthesis of other secondary metabolites

## Reactions
  Cephalosporin C => (7R)-7-(5-Carboxy-5-oxopentanoyl)aminocephalosporinate. Cephalosporin C + H2O + Oxygen <=> (7R)-7-(5-Carboxy-5-oxopentanoyl)aminocephalosporinate + Ammonia + Hydrogen peroxide (R07400, EC 1.4.3.3). Catalysed by D-amino-acid oxidase: AV939_12055.
  Penicillin => 6-Aminopenicillanate. Penicillin + H2O <=> Carboxylate + 6-Aminopenicillanate (R02170, EC 3.5.1.11). Catalysed by penicillin G amidase: AV939_07435.
